Lipoarabinomannan (LAM) biosynthesis - Mycobacterium avium subsp. paratuberculosis E1
KEGG pathway mavi00571
Organism: Mycobacterium avium subsp. paratuberculosis E1 (Prokaryotes > Bacteria > Actinomycetota > Mycobacterium)
Genes are placed on KEGG's reference pathway by orthology. The organism may not use every step.
Class: Metabolism > Glycan biosynthesis and metabolism

[Reactions]
  Tetraacylated phosphatidyl-myo-inositol dimannoside => Tetraacylated phosphatidyl-myo-inositol trimannoside. GDP-D-mannose + Tetraacylated phosphatidyl-myo-inositol dimannoside <=> GDP + Tetraacylated phosphatidyl-myo-inositol trimannoside (R11995, EC 2.4.1.-). Catalysed by alpha-1,6-mannosyltransferase: RC58_08895.
  beta-D-Mannosylphosphodecaprenol + Triacylated phosphatidyl-myo-inositol tetramannoside => Triacylated phosphatidyl-myo-inositol pentamannoside. beta-D-Mannosylphosphodecaprenol + Triacylated phosphatidyl-myo-inositol tetramannoside <=> Decaprenol phosphate + Triacylated phosphatidyl-myo-inositol pentamannoside (R11997, EC 2.4.1.-). Catalysed by alpha-1,2-mannosyltransferase: pimE (RC58_05915).
  beta-D-Mannosylphosphodecaprenol + Tetraacylated phosphatidyl-myo-inositol tetramannoside => Tetraacylated phosphatidyl-myo-inositol pentamannoside. beta-D-Mannosylphosphodecaprenol + Tetraacylated phosphatidyl-myo-inositol tetramannoside <=> Decaprenol phosphate + Tetraacylated phosphatidyl-myo-inositol pentamannoside (R11998, EC 2.4.1.-). Catalysed by alpha-1,2-mannosyltransferase: pimE.
  GDP-D-mannose + 1-Phosphatidyl-D-myo-inositol => Phosphatidyl-myo-inositol monomannoside. GDP-D-mannose + 1-Phosphatidyl-D-myo-inositol <=> GDP + Phosphatidyl-myo-inositol monomannoside (R12038, EC 2.4.1.345). Catalysed by phosphatidyl-myo-inositol alpha-mannosyltransferase: RC58_05485.
  Phosphatidyl-myo-inositol monomannoside => Triacylated phosphatidyl-myo-inositol monomannoside. Acyl-CoA + Phosphatidyl-myo-inositol monomannoside <=> CoA + Triacylated phosphatidyl-myo-inositol monomannoside (R12039, EC 2.3.1.265). Catalysed by phosphatidylinositol dimannoside acyltransferase: RC58_05480.
  Triacylated phosphatidyl-myo-inositol monomannoside => Triacylated phosphatidyl-myo-inositol dimannoside. GDP-D-mannose + Triacylated phosphatidyl-myo-inositol monomannoside <=> GDP + Triacylated phosphatidyl-myo-inositol dimannoside (R12041, EC 2.4.1.346). Catalysed by phosphatidyl-myo-inositol dimannoside synthase: RC58_09490.
  Triacylated phosphatidyl-myo-inositol dimannoside => Triacylated phosphatidyl-myo-inositol trimannoside. GDP-D-mannose + Triacylated phosphatidyl-myo-inositol dimannoside <=> GDP + Triacylated phosphatidyl-myo-inositol trimannoside (R11994, EC 2.4.1.-). Catalysed by alpha-1,6-mannosyltransferase: RC58_08895.
  Phosphatidyl-myo-inositol monomannoside => Phosphatidyl-myo-inositol dimannoside. GDP-D-mannose + Phosphatidyl-myo-inositol monomannoside <=> GDP + Phosphatidyl-myo-inositol dimannoside (R12040, EC 2.4.1.346). Catalysed by phosphatidyl-myo-inositol dimannoside synthase: RC58_09490.
  Phosphatidyl-myo-inositol dimannoside => Triacylated phosphatidyl-myo-inositol dimannoside. Acyl-CoA + Phosphatidyl-myo-inositol dimannoside <=> CoA + Triacylated phosphatidyl-myo-inositol dimannoside (R12042, EC 2.3.1.265). Catalysed by phosphatidylinositol dimannoside acyltransferase: RC58_05480.

[Other genes on the map]
  RC58_12470: membrane protein [K14340; EC 2.4.1.-]
  RC58_19450: membrane protein [K14340; EC 2.4.1.-]
  RC58_09560: membrane protein [K14337; EC 2.4.1.-]
  RC58_09525: polyprenol-phosphate-mannose-dependent alpha-(1,2)-phosphatidylinositol mannoside mannosyltransferase [K13671; EC 2.4.1.-]
  RC58_18090: arabinosyltransferase [K11387; EC 2.4.2.-]
  RC58_18180: membrane protein [K13687; EC 2.4.2.-]
  RC58_05015: membrane protein [K16647; EC 2.4.2.47]
  RC58_20635: membrane protein [K23176]
